One subsystem of Path2Models BMID000000142807, a genome-scale metabolic model of Lactobacillus brevis KB290: 8 reactions and 16 genes.
The model assigns no subsystems; reactions are grouped by the KEGG pathway of their KEGG reaction, so a group may be only a fragment of its pathway. Arrows are two-way because the pipeline did not curate directions.

- CoA + acetoacetyl-CoA(4-) ⇌ 2 acetyl-CoA(4-) in the intracellular. Acetyl-CoA:acetyl-CoA C-acetyltransferase (EC 2.3.1.16, 2.3.1.9), encoded by LVISKB_2289.
- H(+) + malonyl-CoA(5-) + ADP + phosphate ⇌ acetyl-CoA(4-) + ATP + bicarbonate in the intracellular. Acetyl-CoA:carbon-dioxide ligase (ADP-forming) (EC 6.4.1.2), encoded by LVISKB_1041 or LVISKB_1043 or LVISKB_1044 or LVISKB_1045.
- ATP + propionate ⇌ propanoyl phosphate + ADP in the intracellular. ATP:propanoate phosphotransferase (EC 2.7.2.1, 2.7.2.15), encoded by LVISKB_0127 or LVISKB_0878 or LVISKB_1532.
- CoA + propanoyl phosphate ⇌ propionyl-CoA(4-) + phosphate in the intracellular. propanoyl-CoA:phosphate propanoyltransferase (EC 2.3.1.8, 2.3.1.n10), encoded by LVISKB_0685 or LVISKB_1539.
- H(+) + NADH(2-) + propionyl-CoA(4-) ⇌ CoA + NAD(+) + propanal in the intracellular. propanal:NAD+ oxidoreductase (CoA-acylating) (EC 1.2.1.10, 1.2.1.27), encoded by LVISKB_1534.
- H(+) + NADH(2-) + propanal ⇌ propan-1-ol + NAD(+) in the intracellular. Propane-1,3-diol:NAD+ 1-oxidoreductase (EC 1.1.1.1, 1.1.1.202), encoded by LVISKB_1533.
- H(+) + NADH(2-) + 2-oxobutanoate ⇌ 2-hydroxybutyrate + NAD(+) in the intracellular. 2-Hydroxybutyrate:NAD+ oxidoreductase (EC 1.1.1.27), encoded by LVISKB_0531.
- H2O + propanal ⇌ propane-1,2-diol in the intracellular. propane-1,2-diol hydro-lyase (EC 4.2.1.28), encoded by LVISKB_1544 or LVISKB_1545 or LVISKB_1546.

Subsystem: Propanoate metabolism